One subsystem of SRR9219863.asm1 (Gibbons-Lab/2021_microbiome_course_data), a genome-scale metabolic model of an organism or community that the file does not name: 4 reactions and 1 gene.
The model file names no subsystems; reactions are grouped by the subsystem or pathway that their identifiers have in BiGG, VMH, KEGG or MetaCyc, so a group may be only a fragment of its pathway.

1. Alpha-glucuronidase, de-branching xylan
   H2O + Xylan (4 backbone units, 1 glcur side chain) <-> D-Glucuronate + Xylotetraose  (cytosol)

2. Exo-xylosidase
   3 H2O + Xylotetraose <-> 4 D-Xylose  (cytosol)
   Genes: k141_1164_78

3. Exo-xylosidase
   2 H2O + Xylotriose <-> 3 D-Xylose  (cytosol)
   Genes: k141_1164_78

4. Exo-xylosidase
   H2O + Xylobiose <-> 2 D-Xylose  (cytosol)
   Genes: k141_1164_78

Subsystem: Xylan Metabolism